Carbon metabolism - Micropterus salmoides (largemouth bass)
KEGG pathway msam01200
Organism: Micropterus salmoides (largemouth bass) (Eukaryotes > Animals > Fishes > other Teleostei)
Projected from a reference pathway through KEGG orthologs, so not all of it need apply to this organism.
Class: Pathway map

Carbon metabolism is the most basic aspect of life. This map presents an overall view of central carbon metabolism, where the number of carbons is shown for each compound denoted by a circle, excluding a cofactor (CoA, CoM, THF, or THMPT) that is replaced by an asterisk. The map contains carbon utilization pathways of glycolysis (map00010), pentose phosphate pathway (map00030), and citrate cycle (map00020), and six known carbon fixation pathways (map00710 and map00720) as well as some pathways of methane metabolism (map00680). The six carbon fixation pathways are: (1) reductive pentose phosphate cycle (Calvin cycle) in plants and cyanobacteria that perform oxygenic photosynthesis, (2) reductive citrate cycle in photosynthetic green sulfur bacteria and some chemolithoautotrophs, (3) 3-hydroxypropionate bi-cycle in photosynthetic green nonsulfur bacteria, two variants of 4-hydroxybutyrate pathways in Crenarchaeota called (4) hydroxypropionate-hydroxybutyrate cycle and (5) dicarboxylate-hydroxybutyrate cycle, and (6) reductive acetyl-CoA pathway in methanogenic bacteria.

Pentose phosphate pathway (Pentose phosphate cycle) (module M00004, complete in this genome)
1. beta-D-Glucose 6-phosphate => D-Glucono-1,5-lactone 6-phosphate. beta-D-Glucose 6-phosphate + NADP+ <=> D-Glucono-1,5-lactone 6-phosphate + NADPH + H+ (R02736, EC 1.1.1.363, 1.1.1.49). Catalysed by glucose-6-phosphate 1-dehydrogenase: 119905281, 119905504; hexose-6-phosphate dehydrogenase: h6pd (119886350). Alternatively: beta-D-Glucose 6-phosphate + NAD+ <=> D-Glucono-1,5-lactone 6-phosphate + NADH + H+ (R10907, EC 1.1.1.363). Catalysed by glucose-6-phosphate 1-dehydrogenase: 119905281, 119905504.
2. D-Glucono-1,5-lactone 6-phosphate => 6-Phospho-D-gluconate. D-Glucono-1,5-lactone 6-phosphate + H2O <=> 6-Phospho-D-gluconate (R02035, EC 3.1.1.31). Catalysed by 6-phosphogluconolactonase: pgls (119896523); hexose-6-phosphate dehydrogenase: h6pd.
3. 6-Phospho-D-gluconate => D-Ribulose 5-phosphate. 6-Phospho-D-gluconate + NADP+ <=> D-Ribulose 5-phosphate + CO2 + NADPH + H+ (R01528, EC 1.1.1.44). Catalysed by 6-phosphogluconate dehydrogenase: pgd (119919333). Alternatively: 6-Phospho-D-gluconate + NAD+ <=> D-Ribulose 5-phosphate + CO2 + NADH + H+ (R10221, EC 1.1.1.343). Catalysed by 6-phosphogluconate dehydrogenase: pgd.
4. D-Ribulose 5-phosphate <=> D-Xylulose 5-phosphate (R01529, EC 5.1.3.1). Catalysed by ribulose-phosphate 3-epimerase: rpe (119904175).
5. From the product of step 3: D-Ribulose 5-phosphate <=> D-Ribose 5-phosphate. D-Ribose 5-phosphate <=> D-Ribulose 5-phosphate (R01056, EC 5.3.1.6). Catalysed by ribose 5-phosphate isomerase A: rpia (119910272).
6. D-Ribose 5-phosphate + D-Xylulose 5-phosphate <=> Sedoheptulose 7-phosphate + D-Glyceraldehyde 3-phosphate. Sedoheptulose 7-phosphate + D-Glyceraldehyde 3-phosphate <=> D-Ribose 5-phosphate + D-Xylulose 5-phosphate (R01641, EC 2.2.1.1). Catalysed by transketolase: tkta (119885532), tktb (119919280), 119919340.
7. Sedoheptulose 7-phosphate + D-Glyceraldehyde 3-phosphate <=> D-Erythrose 4-phosphate + D-Fructose 6-phosphate (R08575, EC 2.2.1.2). Catalysed by transaldolase: taldo1 (119889779).
8. D-Erythrose 4-phosphate + D-Xylulose 5-phosphate <=> D-Fructose 6-phosphate + D-Glyceraldehyde 3-phosphate. D-Fructose 6-phosphate + D-Glyceraldehyde 3-phosphate <=> D-Erythrose 4-phosphate + D-Xylulose 5-phosphate (R01067, EC 2.2.1.1). Catalysed by transketolase: tkta, tktb, 119919340.
9. D-Fructose 6-phosphate <=> alpha-D-Glucose 6-phosphate. alpha-D-Glucose 6-phosphate <=> D-Fructose 6-phosphate (R13199, EC 5.3.1.9). Catalysed by glucose-6-phosphate isomerase: gpib (119890658), gpia (119893166).
10. alpha-D-Glucose 6-phosphate <=> beta-D-Glucose 6-phosphate (R02739, EC 5.3.1.9). Catalysed by glucose-6-phosphate isomerase: gpib, gpia.

Glycolysis (Embden-Meyerhof pathway), glucose => pyruvate (module M00001, complete in this genome)
1. alpha-D-Glucose => alpha-D-Glucose 6-phosphate. ATP + alpha-D-Glucose <=> ADP + alpha-D-Glucose 6-phosphate (R01786, EC 2.7.1.1, 2.7.1.2). Catalysed by hexokinase: 119884553, hkdc1 (119889993), 119889994, 119891113, 119891493, 119895022, 119897855; glucokinase: gck (119891486). Alternatively: alpha-D-Glucose + ADP <=> alpha-D-Glucose 6-phosphate + AMP (R09085, EC 2.7.1.147). Catalysed by ADP-dependent glucokinase: adpgk2 (119890477), adpgk (119893196).
2. alpha-D-Glucose 6-phosphate <=> D-Fructose 6-phosphate. Reaction R13199 (gpib, gpia), as in step 9 of module M00004.
3. D-Fructose 6-phosphate => D-Fructose 1,6-bisphosphate. ATP + D-Fructose 6-phosphate <=> ADP + D-Fructose 1,6-bisphosphate (R00756, EC 2.7.1.11). Catalysed by 6-phosphofructokinase 1: pfkmb (119886143), 119901704, pfkla (119904003), pfkma (119905512), pfkpa (119906765).
4. D-Fructose 1,6-bisphosphate <=> Glycerone phosphate + D-Glyceraldehyde 3-phosphate (R01068, EC 4.1.2.13). Catalysed by fructose-bisphosphate aldolase, class I: aldoca (119882261), 119888631, aldocb (119895577), aldoab (119915939), 119918448.
5. Glycerone phosphate <=> D-Glyceraldehyde 3-phosphate. D-Glyceraldehyde 3-phosphate <=> Glycerone phosphate (R01015, EC 5.3.1.1). Catalysed by triosephosphate isomerase (TIM): 119896329, tpi1b (119897420), 119907843.
6. D-Glyceraldehyde 3-phosphate <=> 3-Phospho-D-glyceroyl phosphate. D-Glyceraldehyde 3-phosphate + Orthophosphate + NAD+ <=> 3-Phospho-D-glyceroyl phosphate + NADH + H+ (R01061, EC 1.2.1.12). Catalysed by glyceraldehyde 3-phosphate dehydrogenase (phosphorylating): gapdh (119897446), 119907842.
7. 3-Phospho-D-glyceroyl phosphate <=> 3-Phospho-D-glycerate. ATP + 3-Phospho-D-glycerate <=> ADP + 3-Phospho-D-glyceroyl phosphate (R01512, EC 2.7.2.3). Catalysed by phosphoglycerate kinase: pgk1 (119895169).
8. 3-Phospho-D-glycerate <=> 2-Phospho-D-glycerate. 2-Phospho-D-glycerate <=> 3-Phospho-D-glycerate (R01518, EC 5.4.2.11). Catalysed by 2,3-bisphosphoglycerate-dependent phosphoglycerate mutase: pgam1b (119899517), pgam2 (119914563), 119917301.
9. 2-Phospho-D-glycerate <=> Phosphoenolpyruvate. 2-Phospho-D-glycerate <=> Phosphoenolpyruvate + H2O (R00658, EC 4.2.1.11). Catalysed by enolase 1/2/3: 119885484, 119897422, 119904776, eno1a (119905609), 119908079, 119912637; enolase 4: 119917465, 119917681.
10. Phosphoenolpyruvate => Pyruvate. ATP + Pyruvate <=> ADP + Phosphoenolpyruvate (R00200, EC 2.7.1.40). Catalysed by pyruvate kinase: pkma (119889801), pklr (119897542).

Citrate cycle (TCA cycle, Krebs cycle) (module M00009, complete in this genome)
1. Acetyl-CoA + Oxaloacetate <=> Citrate. Citrate + CoA <=> Acetyl-CoA + H2O + Oxaloacetate (R00351, EC 2.3.3.1). Catalysed by citrate synthase: cs (119905193).
2. Citrate => Isocitrate. Citrate <=> cis-Aconitate + H2O (R01325, EC 4.2.1.3). Catalysed by aconitate hydratase: 119884790, aco1 (119911467), aco2 (119915762). Then: Isocitrate <=> cis-Aconitate + H2O (R01900, EC 4.2.1.3). Catalysed by aconitate hydratase: 119884790, aco1, aco2. Alternatively: Citrate <=> Isocitrate (R01324, EC 4.2.1.3). Catalysed by aconitate hydratase: 119884790, aco1, aco2.
3. Isocitrate => 2-Oxoglutarate. Isocitrate + NADP+ <=> Oxalosuccinate + NADPH + H+ (R01899, EC 1.1.1.42). Catalysed by isocitrate dehydrogenase: 119890530, idh2 (119893456), idh1 (119904575). Then: Oxalosuccinate <=> 2-Oxoglutarate + CO2 (R00268, EC 1.1.1.42). Catalysed by isocitrate dehydrogenase: 119890530, idh2, idh1. Alternatively: Isocitrate + NADP+ <=> 2-Oxoglutarate + CO2 + NADPH + H+ (R00267, EC 1.1.1.42). Catalysed by isocitrate dehydrogenase: 119890530, idh2, idh1. Alternatively: Isocitrate + NAD+ <=> 2-Oxoglutarate + CO2 + NADH + H+ (R00709, EC 1.1.1.41). Catalysed by isocitrate dehydrogenase (NAD+): idh3b (119886390), 119889620, 119890463, idh3a (119894021), 119900048, idh3g (119906006), 119906238.
4. 2-Oxoglutarate + Enzyme N6-(lipoyl)lysine => [Dihydrolipoyllysine-residue succinyltransferase] S-succinyldihydrolipoyllysine. 2-Oxoglutarate + Thiamin diphosphate <=> 3-Carboxy-1-hydroxypropyl-ThPP + CO2 (R00621, EC 1.2.4.2). Catalysed by 2-oxoglutarate dehydrogenase E1 component: ogdha (119891529), ogdhb (119914365), ogdhl (119916929). Then: 3-Carboxy-1-hydroxypropyl-ThPP + Enzyme N6-(lipoyl)lysine <=> [Dihydrolipoyllysine-residue succinyltransferase] S-succinyldihydrolipoyllysine + Thiamin diphosphate (R03316, EC 1.2.4.2). Catalysed by 2-oxoglutarate dehydrogenase E1 component: ogdha, ogdhb, ogdhl. Alternatively: 2-Oxoglutarate + Enzyme N6-(lipoyl)lysine <=> [Dihydrolipoyllysine-residue succinyltransferase] S-succinyldihydrolipoyllysine + CO2 (R01700, EC 1.2.4.2). Catalysed by 2-oxoglutarate dehydrogenase E1 component: ogdha, ogdhb, ogdhl.
5. [Dihydrolipoyllysine-residue succinyltransferase] S-succinyldihydrolipoyllysine => Succinyl-CoA + Enzyme N6-(dihydrolipoyl)lysine. Succinyl-CoA + Enzyme N6-(dihydrolipoyl)lysine <=> CoA + [Dihydrolipoyllysine-residue succinyltransferase] S-succinyldihydrolipoyllysine (R02570, EC 2.3.1.61). Catalysed by 2-oxoglutarate dehydrogenase E2 component (dihydrolipoamide succinyltransferase): 119909549, dlst (119910367).
6. Enzyme N6-(dihydrolipoyl)lysine => Enzyme N6-(lipoyl)lysine. Enzyme N6-(dihydrolipoyl)lysine + NAD+ <=> Enzyme N6-(lipoyl)lysine + NADH + H+ (R07618, EC 1.8.1.4). Catalysed by dihydrolipoyl dehydrogenase: dldh (119893559).
7. Succinyl-CoA <=> Succinate. GTP + Succinate + CoA <=> GDP + Orthophosphate + Succinyl-CoA (R00432, EC 6.2.1.4). Catalysed by succinyl-CoA synthetase alpha subunit: suclg1 (119899005); succinyl-CoA synthetase beta subunit: suclg2 (119885753), sucla2 (119903812). Alternatively: ITP + Succinate + CoA <=> IDP + Orthophosphate + Succinyl-CoA (R00727, EC 6.2.1.4). Catalysed by succinyl-CoA synthetase alpha subunit: suclg1; succinyl-CoA synthetase beta subunit: suclg2, sucla2.
8. Succinate <=> Fumarate. Quinone + Succinate <=> Hydroquinone + Fumarate (R02164, EC 1.3.5.1). Catalysed by succinate dehydrogenase (ubiquinone) flavoprotein subunit: sdha (119897965); succinate dehydrogenase (ubiquinone) iron-sulfur subunit: sdhb (119886220), 119905902; succinate dehydrogenase (ubiquinone) cytochrome b560 subunit: sdhc (119901747); succinate dehydrogenase (ubiquinone) membrane anchor subunit: sdhdb (119882625).
9. Fumarate <=> (S)-Malate. (S)-Malate <=> Fumarate + H2O (R01082, EC 4.2.1.2). Catalysed by fumarate hydratase, class II: fh (119900759).
10. (S)-Malate <=> Oxaloacetate. (S)-Malate + NAD+ <=> Oxaloacetate + NADH + H+ (R00342, EC 1.1.1.37). Catalysed by malate dehydrogenase: 119915315, 119915358, mdh1ab (119917046); malate dehydrogenase: mdh2 (119897930).

Glycine cleavage system (module M00621, complete in this genome)
1. Glycine + Lipoylprotein <=> [Protein]-S8-aminomethyldihydrolipoyllysine + CO2 (R03425, EC 1.4.4.2). Catalysed by glycine cleavage system P protein (glycine dehydrogenase): gldc (119891935).
2. [Protein]-S8-aminomethyldihydrolipoyllysine + Tetrahydrofolate <=> Dihydrolipoylprotein + 5,10-Methylenetetrahydrofolate + Ammonia (R04125, EC 2.1.2.10). Catalysed by glycine cleavage system T protein (aminomethyltransferase): amt (119905716).
3. Dihydrolipoylprotein => Lipoylprotein. Dihydrolipoylprotein + NAD+ <=> Lipoylprotein + NADH + H+ (R03815, EC 1.8.1.4). Catalysed by dihydrolipoyl dehydrogenase: dldh.
4. From the substrate of step 2: Glycine + Tetrahydrofolate => Ammonia + 5,10-Methylenetetrahydrofolate. Glycine + Tetrahydrofolate + NAD+ <=> 5,10-Methylenetetrahydrofolate + Ammonia + CO2 + NADH + H+ (R01221, EC 1.4.1.27). Catalysed by glycine cleavage system P protein (glycine dehydrogenase): gldc; dihydrolipoyl dehydrogenase: dldh; glycine cleavage system T protein (aminomethyltransferase): amt; glycine cleavage system H protein: gcshb (119890539), 119893128.

Serine biosynthesis, glycerate-3P => serine (module M00020, complete in this genome)
1. 3-Phospho-D-glycerate => 3-Phosphonooxypyruvate. 3-Phospho-D-glycerate + NAD+ <=> 3-Phosphonooxypyruvate + NADH + H+ (R01513, EC 1.1.1.95). Catalysed by D-3-phosphoglycerate dehydrogenase / 2-oxoglutarate reductase: phgdh (119904085).
2. 3-Phosphonooxypyruvate => O-Phospho-L-serine. O-Phospho-L-serine + 2-Oxoglutarate <=> 3-Phosphonooxypyruvate + L-Glutamate (R04173, EC 2.6.1.52). Catalysed by phosphoserine aminotransferase: psat1 (119892370).
3. O-Phospho-L-serine => L-Serine. O-Phospho-L-serine + H2O <=> L-Serine + Orthophosphate (R00582, EC 3.1.3.3). Catalysed by phosphoserine phosphatase: psph (119882389).

Propanoyl-CoA metabolism, propanoyl-CoA => succinyl-CoA (module M00741, complete in this genome)
1. Propanoyl-CoA => (S)-Methylmalonyl-CoA. ATP + Propanoyl-CoA + HCO3- <=> ADP + Orthophosphate + (S)-Methylmalonyl-CoA (R01859, EC 6.4.1.3). Catalysed by propionyl-CoA carboxylase alpha subunit: pcca (119917311); propionyl-CoA carboxylase beta subunit: pccb (119910155).
2. (S)-Methylmalonyl-CoA => (R)-Methylmalonyl-CoA. (R)-Methylmalonyl-CoA <=> (S)-Methylmalonyl-CoA (R02765, EC 5.1.99.1). Catalysed by methylmalonyl-CoA/ethylmalonyl-CoA epimerase: mcee (119890458).
3. (R)-Methylmalonyl-CoA <=> Succinyl-CoA (R00833, EC 5.4.99.2). Catalysed by methylmalonyl-CoA mutase: mut (119909566).

Reductive pentose phosphate cycle (Calvin cycle) (module M00165, partly present)
1. CO2 + D-Ribulose 1,5-bisphosphate => 3-Phospho-D-glycerate. Reaction R00024. No gene is listed for this step.
2. 3-Phospho-D-glycerate <=> 3-Phospho-D-glyceroyl phosphate. Reaction R01512 (pgk1), as in step 7 of module M00001.
3. 3-Phospho-D-glyceroyl phosphate <=> D-Glyceraldehyde 3-phosphate. Reaction R01061 (gapdh, 119907842), as in step 6 of module M00001.
4. D-Glyceraldehyde 3-phosphate <=> Glycerone phosphate. Reaction R01015 (119896329, tpi1b, 119907843), as in step 5 of module M00001.
5. D-Glyceraldehyde 3-phosphate + Glycerone phosphate <=> D-Fructose 1,6-bisphosphate. Reaction R01068 (aldoca, 119888631, aldocb, aldoab, 119918448), as in step 4 of module M00001.
6. D-Fructose 1,6-bisphosphate => D-Fructose 6-phosphate. D-Fructose 1,6-bisphosphate + H2O <=> D-Fructose 6-phosphate + Orthophosphate (R00762, EC 3.1.3.11). Catalysed by fructose-1,6-bisphosphatase I: fbp1a (119892122), fbp2 (119892264), fbp1b (119914498).
7. D-Fructose 6-phosphate + D-Glyceraldehyde 3-phosphate <=> D-Erythrose 4-phosphate + D-Xylulose 5-phosphate. Reaction R01067 (tkta, tktb, 119919340), as in step 8 of module M00004.
8. D-Erythrose 4-phosphate + Glycerone phosphate => Sedoheptulose 1,7-bisphosphate. Sedoheptulose 1,7-bisphosphate <=> Glycerone phosphate + D-Erythrose 4-phosphate (R01829, EC 4.1.2.13). Catalysed by fructose-bisphosphate aldolase, class I: aldoca, 119888631, aldocb, aldoab, 119918448.
9. From the product of step 7: D-Erythrose 4-phosphate + D-Fructose 6-phosphate <=> Sedoheptulose 7-phosphate + D-Glyceraldehyde 3-phosphate. Reaction R08575 (taldo1), as in step 7 of module M00004.
10. From the product of step 8: Sedoheptulose 1,7-bisphosphate => Sedoheptulose 7-phosphate. Reaction R01845. No gene is listed for this step.
11. Sedoheptulose 7-phosphate + D-Glyceraldehyde 3-phosphate <=> D-Ribose 5-phosphate + D-Xylulose 5-phosphate. Reaction R01641 (tkta, tktb, 119919340), as in step 6 of module M00004.
12. D-Ribose 5-phosphate <=> D-Ribulose 5-phosphate. Reaction R01056 (rpia), as in step 5 of module M00004.
13. From the product of step 11: D-Xylulose 5-phosphate <=> D-Ribulose 5-phosphate. Reaction R01529 (rpe), as in step 4 of module M00004.
14. D-Ribulose 5-phosphate => D-Ribulose 1,5-bisphosphate. Reaction R01523. No gene is listed for this step.

Photorespiration (module M00532, partly present)
1. D-Ribulose 1,5-bisphosphate => 2-Phosphoglycolate + 3-Phospho-D-glycerate. Reaction R03140. No gene is listed for this step.
2. 2-Phosphoglycolate => Glycolate. 2-Phosphoglycolate + H2O <=> Glycolate + Orthophosphate (R01334, EC 3.1.3.18). Catalysed by phosphoglycolate phosphatase: pgp (119915630).
3. Glycolate + Oxygen <=> Glyoxylate + Hydrogen peroxide (R00475, EC 1.1.3.15). Catalysed by (S)-2-hydroxy-acid oxidase: 119884912, hao2 (119904490), hao1 (119918364).
4. Hydrogen peroxide => Oxygen. 2 Hydrogen peroxide <=> Oxygen + 2 H2O (R00009, EC 1.11.1.6). Catalysed by catalase: cat (119893048).
5. From the product of step 3: Glyoxylate + L-Glutamate => 2-Oxoglutarate + Glycine. Glycine + 2-Oxoglutarate <=> Glyoxylate + L-Glutamate (R00372, EC 2.6.1.44). Catalysed by alanine-glyoxylate transaminase / (R)-3-amino-2-methylpropionate-pyruvate transaminase: agxt2 (119914033); alanine-glyoxylate transaminase / serine-glyoxylate transaminase / serine-pyruvate transaminase: agxta (119901183), agxtb (119902108).
Alternative to step 5: Glyoxylate => Glycine. L-Alanine + Glyoxylate <=> Pyruvate + Glycine (R00369, EC 2.6.1.44). Catalysed by alanine-glyoxylate transaminase / (R)-3-amino-2-methylpropionate-pyruvate transaminase: agxt2; alanine-glyoxylate transaminase / serine-glyoxylate transaminase / serine-pyruvate transaminase: agxta, agxtb.
6. Glycine => L-Serine. 5,10-Methylenetetrahydrofolate + Glycine + H2O <=> Tetrahydrofolate + L-Serine (R00945, EC 2.1.2.1). Catalysed by glycine hydroxymethyltransferase: shmt1 (119885366), shmt2 (119885826), 119905685.
7. L-Serine + Glyoxylate <=> Hydroxypyruvate + Glycine (R00588, EC 2.6.1.45). Catalysed by alanine-glyoxylate transaminase / serine-glyoxylate transaminase / serine-pyruvate transaminase: agxta, agxtb.
8. Hydroxypyruvate => D-Glycerate. Reaction R01388 or R01392. No gene is listed for this step.
9. D-Glycerate => 3-Phospho-D-glycerate. Reaction R01514. No gene is listed for this step.
10. From the product of step 7: Glycine => Ammonia. Reaction R01221 (gldc, dldh, amt, gcshb, 119893128), as in step 4 of module M00621.

Malonate semialdehyde pathway, propanoyl-CoA => acetyl-CoA (module M00013, partly present)
1. Propanoyl-CoA => Propenoyl-CoA. Electron-transferring flavoprotein + Propanoyl-CoA <=> Reduced electron-transferring flavoprotein + Propenoyl-CoA (R04432, EC 1.3.8.1). Catalysed by butyryl-CoA dehydrogenase: acads (119914687). Alternatively: Propanoyl-CoA + Oxygen <=> Propenoyl-CoA + Hydrogen peroxide (R12356, EC 1.3.3.6). Catalysed by acyl-CoA oxidase: 119885005, acox1 (119899315), acox3 (119911823).
2. Propenoyl-CoA => 3-Hydroxypropionyl-CoA. 3-Hydroxypropionyl-CoA <=> Propenoyl-CoA + H2O (R03045, EC 4.2.1.17). Catalysed by enoyl-CoA hydratase: echs1 (119917483).
3. 3-Hydroxypropionyl-CoA => 3-Hydroxypropanoate. 3-Hydroxypropanoate + CoA <=> 3-Hydroxypropionyl-CoA + H2O (R03158, EC 3.1.2.4). Catalysed by 3-hydroxyisobutyryl-CoA hydrolase: hibch (119903410).
4. 3-Hydroxypropanoate => 3-Oxopropanoate. Reaction R01608. No gene is listed for this step.
5. 3-Oxopropanoate => Acetyl-CoA. 3-Oxopropanoate + CoA + NAD+ <=> Acetyl-CoA + CO2 + NADH + H+ (R00705, EC 1.2.1.18, 1.2.1.27). Catalysed by malonate-semialdehyde dehydrogenase (acetylating) / methylmalonate-semialdehyde dehydrogenase: 119909279, aldh6a1 (119909980). Alternatively: 3-Oxopropanoate + CoA + NADP+ <=> Acetyl-CoA + CO2 + NADPH + H+ (R00706, EC 1.2.1.18). Catalysed by malonate-semialdehyde dehydrogenase (acetylating) / methylmalonate-semialdehyde dehydrogenase: 119909279, aldh6a1.

C4-dicarboxylic acid cycle, NAD - malic enzyme type (module M00171, partly present)
1. Phosphoenolpyruvate => Oxaloacetate. Reaction R00345. No gene is listed for this step.
2. Oxaloacetate <=> L-Aspartate. L-Aspartate + 2-Oxoglutarate <=> Oxaloacetate + L-Glutamate (R00355, EC 2.6.1.1). Catalysed by aspartate aminotransferase, cytoplasmic: got1l1 (119891996), 119898188, got1 (119917270); aspartate aminotransferase, mitochondrial: 119890997.
3. L-Aspartate <=> Oxaloacetate. Reaction R00355 (got1l1, 119898188, got1, 119890997), as in step 2 of module M00171.
4. Oxaloacetate <=> (S)-Malate. Reaction R00342 (119915315, 119915358, mdh1ab, mdh2), as in step 10 of module M00009.
5. (S)-Malate <=> Pyruvate. (S)-Malate + NAD+ <=> Pyruvate + CO2 + NADH + H+ (R00214, EC 1.1.1.38). Catalysed by malate dehydrogenase (oxaloacetate-decarboxylating): me2 (119891209).
6. Pyruvate <=> L-Alanine. L-Alanine + 2-Oxoglutarate <=> Pyruvate + L-Glutamate (R00258, EC 2.6.1.2). Catalysed by alanine transaminase: 119887237, 119900254, gpt (119901957), 119902033, si:ch211-217a12.1 (119908740).
7. L-Alanine <=> Pyruvate. Reaction R00258 (119887237, 119900254, gpt, 119902033, si:ch211-217a12.1), as in step 6 of module M00171.
8. Pyruvate => Phosphoenolpyruvate. Reaction R00206. No gene is listed for this step.

Further reactions
Crotonoyl-CoA <=> (S)-3-Hydroxybutanoyl-CoA. (S)-3-Hydroxybutanoyl-CoA <=> Crotonoyl-CoA + H2O (R03026, EC 4.2.1.17). Catalysed by enoyl-CoA hydratase: echs1.
Acetoacetyl-CoA <=> Acetyl-CoA. 2 Acetyl-CoA <=> CoA + Acetoacetyl-CoA (R00238, EC 2.3.1.9). Catalysed by acetyl-CoA C-acetyltransferase: 119884720, acat1 (119895204), acat2 (119908767).
(2S)-Ethylmalonyl-CoA <=> (2R)-Ethylmalonyl-CoA (R09979, EC 5.1.99.1). Catalysed by methylmalonyl-CoA/ethylmalonyl-CoA epimerase: mcee.
Pyruvate => Oxaloacetate. ATP + Pyruvate + HCO3- <=> ADP + Orthophosphate + Oxaloacetate (R00344, EC 6.4.1.1). Catalysed by pyruvate carboxylase: pcxb (119912253).
D-Glycerate => 2-Phospho-D-glycerate. D-Glycerate + ATP <=> 2-Phospho-D-glycerate + ADP (R08572, EC 2.7.1.165). Catalysed by glycerate 2-kinase: glyctk (119886442).
Acetate => Acetyl-CoA. ATP + Acetate + CoA <=> AMP + Diphosphate + Acetyl-CoA (R00235, EC 6.2.1.1). Catalysed by acetyl-CoA synthetase: 119881838, acss2l (119901812), acss2 (119905204), 119909571, acss1 (119911347), 119911385.
Glycerone => Glycerone phosphate. ATP + Glycerone <=> ADP + Glycerone phosphate (R01011, EC 2.7.1.29). Catalysed by triose/dihydroxyacetone kinase / FAD-AMP lyase (cyclizing): tkfc (119913162).
(S)-Malate <=> Pyruvate + CO2. (S)-Malate + NADP+ <=> Pyruvate + CO2 + NADPH + H+ (R00216, EC 1.1.1.40). Catalysed by malate dehydrogenase (oxaloacetate-decarboxylating)(NADP+): 119884012, me3 (119884536), me1 (119898025).
D-Ribose 5-phosphate <=> 5-Phospho-alpha-D-ribose 1-diphosphate. ATP + D-Ribose 5-phosphate <=> AMP + 5-Phospho-alpha-D-ribose 1-diphosphate (R01049, EC 2.7.6.1). Catalysed by ribose-phosphate pyrophosphokinase: prps1b (119888674), 119903749.
2-Oxoglutarate <=> L-Glutamate. L-Glutamate + NADP+ + H2O <=> 2-Oxoglutarate + Ammonia + NADPH + H+ (R00248, EC 1.4.1.3). Catalysed by glutamate dehydrogenase (NAD(P)+): 119911354, 119911355, glud1b (119915554).
Pyruvate => Acetyl-CoA. Pyruvate + CoA + NAD+ <=> Acetyl-CoA + CO2 + NADH + H+ (R00209, EC 1.2.1.104). Catalysed by pyruvate dehydrogenase E1 component subunit alpha: pdha1a (119895065), 119895471; pyruvate dehydrogenase E1 component subunit beta: pdhb (119886400); dihydrolipoyl dehydrogenase: dldh; pyruvate dehydrogenase E2 component (dihydrolipoyllysine-residue acetyltransferase): dlat (119896088).
Butanoyl-CoA => Crotonoyl-CoA. Butanoyl-CoA + FAD <=> FADH2 + Crotonoyl-CoA (R01175, EC 1.3.3.6, 1.3.8.1). Catalysed by acyl-CoA oxidase: 119885005, acox1, acox3; butyryl-CoA dehydrogenase: acads.
2-Oxoglutarate => Succinyl-CoA. 2-Oxoglutarate + CoA + NAD+ <=> Succinyl-CoA + CO2 + NADH + H+ (R08549, EC 1.2.1.105). Catalysed by 2-oxoglutarate dehydrogenase E1 component: ogdha, ogdhb, ogdhl; dihydrolipoyl dehydrogenase: dldh; 2-oxoglutarate dehydrogenase E2 component (dihydrolipoamide succinyltransferase): 119909549, dlst.
alpha-D-Glucose 6-phosphate <=> beta-D-Fructose 6-phosphate (R02740, EC 5.3.1.9). Catalysed by glucose-6-phosphate isomerase: gpib, gpia.
L-Serine => Ammonia + Pyruvate. L-Serine <=> Pyruvate + Ammonia (R00220, EC 4.3.1.17, 4.3.1.19). Catalysed by threonine dehydratase: 119917734; L-serine/L-threonine ammonia-lyase: 119892499, sdsl (119910965).
Ammonia => Carbamoyl phosphate. 2 ATP + Ammonia + CO2 + H2O <=> 2 ADP + Orthophosphate + Carbamoyl phosphate (R00149, EC 6.3.4.16). Catalysed by carbamoyl-phosphate synthase (ammonia): cps1 (119903960).
D-Gluconic acid => 6-Phospho-D-gluconate. ATP + D-Gluconic acid <=> ADP + 6-Phospho-D-gluconate (R01737, EC 2.7.1.12). Catalysed by gluconokinase: 119892163.
Formaldehyde => Formate. S-Formylglutathione + H2O <=> Formate + Glutathione (R00527, EC 3.1.2.12). Catalysed by S-formylglutathione hydrolase: esd (119903400).
Formaldehyde => Formate. S-(Hydroxymethyl)glutathione + NAD+ <=> S-Formylglutathione + NADH + H+ (R06983, EC 1.1.1.284). Catalysed by S-(hydroxymethyl)glutathione dehydrogenase / alcohol dehydrogenase: 119888261, 119888263, 119910194, 119910195, 119910199.
D-Glucono-1,5-lactone => D-Gluconic acid. D-Glucono-1,5-lactone + H2O <=> D-Gluconic acid (R01519, EC 3.1.1.17). Catalysed by gluconolactonase: 119910718, 119910807.

Modules complete in this genome
Serine biosynthesis, glycerate-3P => serine (M00020)
Citrate cycle, first carbon oxidation, oxaloacetate => 2-oxoglutarate (M00010)
Citrate cycle, second carbon oxidation, 2-oxoglutarate => oxaloacetate (M00011)
Glycolysis, core module involving three-carbon compounds (M00002)
Pentose phosphate pathway (Pentose phosphate cycle) (M00004)
PRPP biosynthesis, ribose-5P => PRPP (M00005)
Pentose phosphate pathway, oxidative phase, glucose-6P => ribulose-5P (M00006)
Glycolysis (Embden-Meyerhof pathway), glucose => pyruvate (M00001)
Pentose phosphate pathway, non-oxidative phase, fructose-6P => ribose-5P (M00007)
Citrate cycle (TCA cycle, Krebs cycle) (M00009)
Propanoyl-CoA metabolism, propanoyl-CoA => succinyl-CoA (M00741)
Glycine cleavage system (M00621)
Pyruvate oxidation, pyruvate => acetyl-CoA (M00307)
